Inositol phosphate metabolism - Bifidobacterium longum subsp. longum JCM 1217
KEGG pathway blm00562
Organism: Bifidobacterium longum subsp. longum JCM 1217 (Prokaryotes > Bacteria > Actinomycetota > Bifidobacterium)
Projected from a reference pathway through KEGG orthologs, so not all of it need apply to this organism.
Class: Metabolism > Carbohydrate metabolism

Reactions:
- 1D-myo-Inositol 3-phosphate => myo-Inositol. 1D-myo-Inositol 3-phosphate + H2O <=> myo-Inositol + Orthophosphate (R01187, EC 3.1.3.25). Catalysed by myo-inositol-1(or 4)-monophosphatase: BLLJ_1467.
- Inositol 1-phosphate => myo-Inositol. Inositol 1-phosphate + H2O <=> myo-Inositol + Orthophosphate (R01185, EC 3.1.3.25). Catalysed by myo-inositol-1(or 4)-monophosphatase: BLLJ_1467.
- Glycerone phosphate => D-Glyceraldehyde 3-phosphate. D-Glyceraldehyde 3-phosphate <=> Glycerone phosphate (R01015, EC 5.3.1.1). Catalysed by triosephosphate isomerase (TIM): BLLJ_1103.
- myo-Inositol 4-phosphate => myo-Inositol. myo-Inositol 4-phosphate + H2O <=> myo-Inositol + Orthophosphate (R01186, EC 3.1.3.25). Catalysed by myo-inositol-1(or 4)-monophosphatase: BLLJ_1467.
